AGORA2 Escherichia coli 536: Histidine metabolism
Organism: Escherichia coli 536
16 reactions and 18 genes.

reaction | equation | compartment | EC | gene rule | PMID
ATPPRT: ATP phosphoribosyltransferase | ATP + 5-Phospho-alpha-D-ribose 1-diphosphate -> Diphosphate + 1-(5-Phosphoribosyl)-ATP | cytosol | 2.4.2.17 | 362663.9.2077_1.peg | -
PRATPP: phosphoribosyl-ATP pyrophosphatase | H2O + 1-(5-Phosphoribosyl)-ATP -> H+ + Diphosphate + 1-(5-Phosphoribosyl)-AMP | cytosol | 3.6.1.31 | 362663.9.2084_5_4.peg | -
PRAMPC: phosphoribosyl-AMP cyclohydrolase | H2O + 1-(5-Phosphoribosyl)-AMP -> 1-(5-Phosphoribosyl)-5-[(5-phosphoribosylamino)methylideneamino]imidazole-4-carboxamide | cytosol | 3.5.4.19 | 362663.9.2084_5_4.peg | -
PRMICI: 1-(5-phosphoribosyl)-5-[(5-phosphoribosylamino)methylideneamino)imidazole-4-carboxamide isomerase | 1-(5-Phosphoribosyl)-5-[(5-phosphoribosylamino)methylideneamino]imidazole-4-carboxamide <-> 5-[(5-phospho-1-deoxyribulos-1-ylamino)methylideneamino]-1-(5-phosphoribosyl)imidazole-4-carboxamide | cytosol | 5.3.1.16 | 362663.9.2082_6.peg | -
IG3PS: Imidazole-glycerol-3-phosphate synthase | L-glutamine + 5-[(5-phospho-1-deoxyribulos-1-ylamino)methylideneamino]-1-(5-phosphoribosyl)imidazole-4-carboxamide -> 5-Amino-1-(5-Phospho-D-ribosyl)imidazole-4-carboxamide + D-erythro-1-(Imidazol-4-yl)glycerol 3-phosphate + L-glutamate + H+ | cytosol | 2.4.2.- | 362663.9.2081_7.peg | -
IGPDH: imidazoleglycerol-phosphate dehydratase | D-erythro-1-(Imidazol-4-yl)glycerol 3-phosphate -> H2O + 3-(Imidazol-4-yl)-2-oxopropyl phosphate | cytosol | 4.2.1.19 | 362663.9.2080_11_8.peg | -
HSTPTr: Histidinol-phosphate aminotransferase (EC 2.6.1.9) | 2-Oxoglutarate + L-Histidinol phosphate <-> L-glutamate + 3-(Imidazol-4-yl)-2-oxopropyl phosphate | cytosol | 2.6.1.9 | 362663.9.2079_9.peg | -
FGLU: formimidoylglutamase | N-Formimidoyl-L-glutamate + H2O + H+ -> Formamide + L-glutamate | cytosol | 3.5.3.8 | ECP_RS21500 | -
HISTP: histidinol-phosphatase | H2O + L-Histidinol phosphate -> L-Histidinol + phosphate | cytosol | 3.1.3.15 | 362663.9.2080_11_8.peg | -
HISTD: histidinol dehydrogenase | H2O + L-Histidinol + 2 NAD+ -> 3 H+ + L-histidine + 2 NADH | cytosol | 1.1.1.23 | 362663.9.2078_15.peg | -
HISDC: Histidine Decarboxylase | H+ + L-histidine -> CO2 + Histamine | cytosol | 4.1.1.22, 4.1.1.28 | ECP_RS21230 or WP_001005579.1 | -
HISTDOX: L-histidinol:NAD+ oxidoreductase | L-Histidinol + NAD+ <-> H+ + L-Histidinal + NADH | cytosol | - | (WP_001297912.1 or ECP_RS10510) or (WP_001297912.1 or ECP_RS10510) | -
HISTLOX: L-histidinal:NAD+ oxidoreductase | H2O + L-Histidinal + NAD+ -> 2 H+ + L-histidine + NADH | cytosol | - | (WP_001297912.1 or ECP_RS10510) or (ECP_RS10510 or WP_001297912.1) | -
IMACTD: Imidazole Acetaldeyde Dehydrogenase | H2O + imidazole-4-acetaldehyde + NAD+ -> 2 H+ + imidazol-4-ylacetate + NADH | cytosol | 1.2.1.3 | WP_000115979.1 or WP_000153502.1 or WP_071819018.1 or WP_001075696.1 | -
INHINDH: iad[c] amidohydrolase | H2O + Indole-3-acetamide -> indole-3-acetate + Ammonium | cytosol | 3.5.1.4 | ECP_RS01265 | -
NFASPAH: N-Formyl-L-aspartate amidohydrolase | H2O + N-Formyl-L-aspartate <-> L-aspartate + Formate | cytosol | - | ECP_RS08765 | -

Genes: 362663.9.2077_1.peg, ECP_RS21500, ECP_RS21230, WP_001005579.1, 362663.9.2078_15.peg, WP_001297912.1, ECP_RS10510, 362663.9.2080_11_8.peg, 362663.9.2079_9.peg, 362663.9.2081_7.peg, WP_000115979.1, WP_000153502.1, WP_071819018.1, WP_001075696.1, ECP_RS01265, ECP_RS08765, 362663.9.2084_5_4.peg, 362663.9.2082_6.peg